Roseibacterium-elongatum (paromita98/RECONSTRUCTION-OF-GENOME-SCALE-METABOLIC-MODEL): glucosinolate biosynthesis from tetrahomomethionine
Organism: Roseicyclus elongatus
7 reactions and 2 genes.

- H2O + L-Cysteine → H+ + Pyruvate + NH3 + H2S in the cytosol. L-Cysteine hydrogen-sulfide-lyase (deaminating; pyruvate-forming) (EC 4.4.1.1, 4.2.1.15), encoded by NZ_CP004372_1_2791937_2793049 or NZ_CP004372_1_3194951_3193794. KEGG R00782; MetaNetX MNXR96994.
- H2O + L-Cystine ⇌ Pyruvate + NH3 + Thiocysteine in the cytosol. L-Cystine L-Cysteine-lyase (deaminating) (EC 4.4.1.1, 4.2.1.15), encoded by NZ_CP004372_1_2791937_2793049 or NZ_CP004372_1_3194951_3193794. KEGG R02408; MetaNetX MNXR96943.
- H2O + Cystathionine → Pyruvate + NH3 + Homocysteine in the cytosol. Cystathionine L-homocysteine-lyase (deaminating) (EC 4.4.1.13, 4.4.1.6, 4.4.1.8), no gene assigned.
- H2O + Selenocystathionine → Pyruvate + NH3 + Selenohomocysteine in the cytosol. Selenocystathionine L-homocysteine-lyase (deaminating) (EC 4.4.1.13, 4.4.1.6, 4.4.1.8), no gene assigned. KEGG R04941; MetaNetX MNXR104316.
- H2O + H+ + S-Alkyl-L-cysteine → Pyruvate + NH3 + Alkyl thiol in the cytosol. S-Alkyl-L-cysteine alkylthiol-lyase (deaminating) (EC 4.4.1.13, 4.4.1.6, 4.4.1.8), no gene assigned. KEGG R02953; MetaNetX MNXR107849.
- H2O + H+ + S-Aryl-L-cysteine → Pyruvate + NH3 + RSH in the cytosol. RS-CH2-CH(NH3+)COO- thiol-lyase (deaminating) (EC 4.4.1.13, 4.4.1.6, 4.4.1.8), no gene assigned. KEGG R03528; MetaNetX MNXR108231.
- H2O + (2R)-2-azaniumyl-4-{[(2R)-2-azaniumyl-2-carboxylatoethyl]sulfanyl}butanoate → Pyruvate + NH3 + Homocysteine in the cytosol. L-cystathionine L-homocysteine-lyase (deaminating; pyruvate-forming) (EC 4.4.1.13, 4.4.1.6, 4.4.1.8), no gene assigned.

Genes: NZ_CP004372_1_2791937_2793049, NZ_CP004372_1_3194951_3193794